GCA_000024265.1 (dienerlab/2026_strain_course): peptidoglycan recycling I
Organism: an organism or community that the file does not name
8 reactions and 6 genes.

- H2O + N-Acetyl-D-glucosamine 6-phosphate -> Acetate + D-Glucosamine phosphate in the cytosol. N-Acetyl-D-glucosamine-6-phosphate amidohydrolase (EC 3.5.1.25), encoded by CP001726_1_2149.
- H2O + N-Acetyl-D-galactosamine 6-phosphate <-> Acetate + D-Galactosamine 6-phosphate in the cytosol. N-Acetyl-D-galactosamine 6-phosphate amidohydrolase (EC 3.5.1.25), encoded by CP001726_1_2149.
- D-Glucosamine1-phosphate <-> D-Glucosamine phosphate in the cytosol. D-Glucosamine 1-phosphate 1,6-phosphomutase (EC 5.4.2.10), encoded by CP001726_1_717.
- Acetyl-CoA + D-Glucosamine1-phosphate -> H+ + CoA + N-Acetyl-D-glucosamine1-phosphate in the cytosol. Acetyl-CoA:D-glucosamine-1-phosphate N-acetyltransferase (EC 2.3.1.157), encoded by CP001726_1_2768.
- UTP + N-Acetyl-D-glucosamine1-phosphate <-> PPi + UDP-N-acetylglucosamine in the cytosol. UTP:N-acetyl-alpha-D-glucosamine-1-phosphate uridylyltransferase (EC 2.7.7.23), encoded by CP001726_1_2768.
- Phosphoenolpyruvate + UDP-N-acetylglucosamine -> Phosphate + UDP-N-acetylglucosamine enolpyruvate in the cytosol. Phosphoenolpyruvate:UDP-N-acetyl-D-glucosamine 1-carboxyvinyl-transferase (EC 2.5.1.7), encoded by CP001726_1_1104.
- H+ + NADH + UDP-N-acetylglucosamine enolpyruvate -> NAD + UDP-MurNAc in the cytosol. UDP-N-acetylmuramate:NADP+ oxidoreductase (EC 1.3.1.98), encoded by CP001726_1_1435 or CP001726_1_2088.
- H+ + NADPH + UDP-N-acetylglucosamine enolpyruvate -> NADP + UDP-MurNAc in the cytosol. UDP-N-acetylmuramate:NADP+ oxidoreductase (EC 1.3.1.98), encoded by CP001726_1_1435 or CP001726_1_2088.